790_or_mb1_mdr_rdr_dp_mb2_lib_bz_fix (JorgeAEP/JorgeEspejel_MasterThesis): Xenobiotic tolerance
Organism: an organism or community that the file does not name
11 reactions and 6 genes.
The model file names no subsystems; reactions are grouped by the subsystem or pathway that their identifiers have in BiGG, VMH, KEGG or MetaCyc, so a group may be only a fragment of its pathway.

- H+ + 2 NADPH + 2 4 6 Trinitrotoluene => 4 Hydroxylamino 2 6 dinitrotoluene + H2O + 2 NADP+ in the cytosol. TNT nitroreductase 4 Hydroxylamino 2 6 dinitrotoluene, encoded by COMOFD_00199 or COMOFD_00633 or COMOFD_04446.
- 4 Hydroxylamino 2 6 dinitrotoluene + 2 4 6 trinitrotoluene Meisenheimer dihydride complex => N N bis 3 5 dinitrotolyl amine + H2O + Nitrite in the cytosol. 2 4 6 dinitrotoluene meisenheimer dihydrideTNT derived hydroxylamines condensation, spontaneous (no gene).
- N N bis 3 5 dinitrotolyl amine [cytosol] + H+ [periplasm] => N N bis 3 5 dinitrotolyl amine [extracellular space] + H+ [cytosol]. N N bis 3 5 dinitrotolyl  amine extrusion pump, encoded by COMOFD_02566 and COMOFD_02567 and COMOFD_02568.
- H+ + 2 NADH + 2 4 6 Trinitrotoluene => 4 Hydroxylamino 2 6 dinitrotoluene + H2O + 2 NAD+ in the cytosol. TNT nitroreductase 4 Hydroxylamino 2 6 dinitrotoluene, encoded by COMOFD_00199.
- H+ + 2 NADPH + 2 4 6 Trinitrotoluene => 2 Hydroxylamino 4 6 dinitrotoluene + H2O + 2 NADP+ in the cytosol. TNT nitroreductase 2 Hydroxylamino 4 6 dinitrotoluene, encoded by COMOFD_00199 or COMOFD_00633 or COMOFD_04446.
- 2 Hydroxylamino 4 6 dinitrotoluene + 2 4 6 trinitrotoluene Meisenheimer dihydride complex => N 2 methyl 3 5 dinitrophenyl 4 methyl 3 5 dinitroaniline + H2O + Nitrite in the cytosol. 2 4 6 dinitrotoluene meisenheimer dihydrideTNT derived hydroxylamines condensation, spontaneous (no gene).
- N 2 methyl 3 5 dinitrophenyl 4 methyl 3 5 dinitroaniline [cytosol] + H+ [periplasm] => N 2 methyl 3 5 dinitrophenyl 4 methyl 3 5 dinitroaniline [extracellular space] + H+ [cytosol]. N  2 methyl 3 5 dinitrophenyl  4 methyl 3 5 dinitroaniline extrusion pump, encoded by COMOFD_02566 and COMOFD_02567 and COMOFD_02568.
- H+ + 2 NADH + 2 4 6 Trinitrotoluene => 2 Hydroxylamino 4 6 dinitrotoluene + H2O + 2 NAD+ in the cytosol. TNT nitroreductase 2 Hydroxylamino 4 6 dinitrotoluene, encoded by COMOFD_00199.
- H+ + NADPH + 2 2 4 6 Trinitrotoluene => NADP+ + 2 2 4 6 Trinitrotoluene Meisenheimer monohydride complex in the cytosol. TNT nitroreductase Meisenheimer monohydride complex forming, encoded by COMOFD_00633.
- H+ + NADPH + 2 2 4 6 Trinitrotoluene Meisenheimer monohydride complex => NADP+ + 2 2 4 6 trinitrotoluene Meisenheimer dihydride complex in the cytosol. TNT nitroreductase Meisenheimer dihydride complex forming, encoded by COMOFD_00633.
- H+ [periplasm] + 2 4 6 Trinitrotoluene [cytosol] => H+ [cytosol] + 2 4 6 Trinitrotoluene [extracellular space]. 2 4 6 trinitrotoluene extrusion pump, encoded by COMOFD_02566 and COMOFD_02567 and COMOFD_02568.